Purine metabolism - Methanobacterium sp. MZ-A1
KEGG pathway metn00230
Organism: Methanobacterium sp. MZ-A1 (Prokaryotes > Archaea > Methanobacteriota > Methanobacterium)
Genes are placed on KEGG's reference pathway by orthology. The organism may not use every step.
Class: Metabolism > Nucleotide metabolism

Adenine ribonucleotide biosynthesis, IMP => ADP,ATP (module M00049, complete in this genome):
(1) IMP => N6-(1,2-Dicarboxyethyl)-AMP. GTP + IMP + L-Aspartate <=> GDP + Orthophosphate + N6-(1,2-Dicarboxyethyl)-AMP (R01135, EC 6.3.4.4). Catalysed by adenylosuccinate synthase: BK008_00095.
(2) N6-(1,2-Dicarboxyethyl)-AMP => AMP. N6-(1,2-Dicarboxyethyl)-AMP <=> Fumarate + AMP (R01083, EC 4.3.2.2). Catalysed by adenylosuccinate lyase: BK008_05805.
(3) AMP <=> ADP. ATP + AMP <=> 2 ADP (R00127, EC 2.7.4.3). Catalysed by adenylate kinase: BK008_00245; adenylate kinase: BK008_01965.
(4) ADP <=> ATP. ATP + NDP <=> ADP + Nucleoside triphosphate (R00331, EC 2.7.4.6). Catalysed by nucleoside-diphosphate kinase: BK008_01435.

De novo purine biosynthesis, PRPP + glutamine => IMP (module M00048, partly present):
(1) 5-Phospho-alpha-D-ribose 1-diphosphate + L-Glutamine => 5-Phosphoribosylamine. 5-Phosphoribosylamine + Diphosphate + L-Glutamate <=> L-Glutamine + 5-Phospho-alpha-D-ribose 1-diphosphate + H2O (R01072, EC 2.4.2.14). Catalysed by amidophosphoribosyltransferase: BK008_07375.
(2) 5-Phosphoribosylamine => 5'-Phosphoribosylglycinamide. ATP + 5-Phosphoribosylamine + Glycine <=> ADP + Orthophosphate + 5'-Phosphoribosylglycinamide (R04144, EC 6.3.4.13). Catalysed by phosphoribosylamine---glycine ligase: BK008_05305.
(3) 5'-Phosphoribosylglycinamide => 5'-Phosphoribosyl-N-formylglycinamide. Reaction R04325 or R06974. No gene is listed for this step.
(4) 5'-Phosphoribosyl-N-formylglycinamide => 2-(Formamido)-N1-(5'-phosphoribosyl)acetamidine. ATP + 5'-Phosphoribosyl-N-formylglycinamide + L-Glutamine + H2O <=> ADP + Orthophosphate + 2-(Formamido)-N1-(5'-phosphoribosyl)acetamidine + L-Glutamate (R04463, EC 6.3.5.3). Catalysed by phosphoribosylformylglycinamidine synthase subunit PurS: BK008_08890; phosphoribosylformylglycinamidine synthase subunit PurQ / glutaminase: BK008_08885; phosphoribosylformylglycinamidine synthase subunit PurL: BK008_04720.
(5) 2-(Formamido)-N1-(5'-phosphoribosyl)acetamidine => Aminoimidazole ribotide. ATP + 2-(Formamido)-N1-(5'-phosphoribosyl)acetamidine <=> ADP + Orthophosphate + Aminoimidazole ribotide (R04208, EC 6.3.3.1). Catalysed by phosphoribosylformylglycinamidine cyclo-ligase: BK008_03310.
(6) Aminoimidazole ribotide => 5-Carboxyamino-1-(5-phospho-D-ribosyl)imidazole. Reaction R07404. No gene is listed for this step.
(7) 5-Carboxyamino-1-(5-phospho-D-ribosyl)imidazole <=> 1-(5-Phospho-D-ribosyl)-5-amino-4-imidazolecarboxylate (R07405, EC 5.4.99.18). Catalysed by 5-(carboxyamino)imidazole ribonucleotide mutase: BK008_04615.
(8) 1-(5-Phospho-D-ribosyl)-5-amino-4-imidazolecarboxylate <=> 1-(5'-Phosphoribosyl)-5-amino-4-(N-succinocarboxamide)-imidazole. ATP + 1-(5-Phospho-D-ribosyl)-5-amino-4-imidazolecarboxylate + L-Aspartate <=> ADP + Orthophosphate + 1-(5'-Phosphoribosyl)-5-amino-4-(N-succinocarboxamide)-imidazole (R04591, EC 6.3.2.6). Catalysed by phosphoribosylaminoimidazole-succinocarboxamide synthase: BK008_08895.
(9) 1-(5'-Phosphoribosyl)-5-amino-4-(N-succinocarboxamide)-imidazole <=> 1-(5'-Phosphoribosyl)-5-amino-4-imidazolecarboxamide. 1-(5'-Phosphoribosyl)-5-amino-4-(N-succinocarboxamide)-imidazole <=> Fumarate + 1-(5'-Phosphoribosyl)-5-amino-4-imidazolecarboxamide (R04559, EC 4.3.2.2). Catalysed by adenylosuccinate lyase: BK008_05805.
(10) 1-(5'-Phosphoribosyl)-5-amino-4-imidazolecarboxamide => 1-(5'-Phosphoribosyl)-5-formamido-4-imidazolecarboxamide. Formate + ATP + 1-(5'-Phosphoribosyl)-5-amino-4-imidazolecarboxamide <=> ADP + Orthophosphate + 1-(5'-Phosphoribosyl)-5-formamido-4-imidazolecarboxamide (R06975, EC 6.3.4.23). Catalysed by 5-formaminoimidazole-4-carboxamide-1-(beta)-D-ribofuranosyl 5'-monophosphate synthetase: purP (BK008_05830).
(11) 1-(5'-Phosphoribosyl)-5-formamido-4-imidazolecarboxamide <=> IMP. IMP + H2O <=> 1-(5'-Phosphoribosyl)-5-formamido-4-imidazolecarboxamide (R01127, EC 3.5.4.10). Catalysed by IMP cyclohydrolase: BK008_06450.

Guanine ribonucleotide biosynthesis, IMP => GDP,GTP (module M00050, partly present):
(1) IMP => Xanthosine 5'-phosphate. IMP + NAD+ + H2O <=> Xanthosine 5'-phosphate + NADH + H+ (R01130, EC 1.1.1.205). Catalysed by IMP dehydrogenase: BK008_11700.
(2) Xanthosine 5'-phosphate => GMP. ATP + Xanthosine 5'-phosphate + Ammonia <=> AMP + Diphosphate + GMP (R01230, EC 6.3.5.2). Catalysed by GMP synthase (glutamine-hydrolysing): BK008_07550, BK008_07555. Alternatively: ATP + Xanthosine 5'-phosphate + L-Glutamine + H2O <=> AMP + Diphosphate + GMP + L-Glutamate (R01231, EC 6.3.5.2). Catalysed by GMP synthase (glutamine-hydrolysing): BK008_07550, BK008_07555.
(3) GMP <=> GDP. Reaction R00332. No gene is listed for this step.
(4) GDP <=> GTP. ATP + GDP <=> ADP + GTP (R00330, EC 2.7.4.6). Catalysed by nucleoside-diphosphate kinase: BK008_01435.

Further reactions:
  IMP => Inosine. IMP + H2O <=> Inosine + Orthophosphate (R01126, EC 3.1.3.5). Catalysed by 5'/3'-nucleotidase: BK008_05275.
  AMP => Adenosine. AMP + H2O <=> Adenosine + Orthophosphate (R00183, EC 3.1.3.5). Catalysed by 5'/3'-nucleotidase: BK008_05275.
  GMP => Guanosine. GMP + H2O <=> Guanosine + Orthophosphate (R01227, EC 3.1.3.5). Catalysed by 5'/3'-nucleotidase: BK008_05275.
  D-Ribose 5-phosphate => 5-Phospho-alpha-D-ribose 1-diphosphate. ATP + D-Ribose 5-phosphate <=> AMP + 5-Phospho-alpha-D-ribose 1-diphosphate (R01049, EC 2.7.6.1). Catalysed by ribose-phosphate pyrophosphokinase: BK008_08355.
  1-(5'-Phosphoribosyl)-5-amino-4-imidazolecarboxamide <=> 5-Amino-4-imidazolecarboxyamide. 1-(5'-Phosphoribosyl)-5-amino-4-imidazolecarboxamide + Diphosphate <=> 5-Amino-4-imidazolecarboxyamide + 5-Phospho-alpha-D-ribose 1-diphosphate (R04378, EC 2.4.2.7). Catalysed by adenine phosphoribosyltransferase: BK008_04480.
  Adenine => Hypoxanthine. Adenine + H2O <=> Hypoxanthine + Ammonia (R01244, EC 3.5.4.2). Catalysed by adenine deaminase: BK008_07575.
  dAMP <=> dADP. ATP + dAMP <=> ADP + dADP (R01547, EC 2.7.4.3). Catalysed by adenylate kinase: BK008_00245; adenylate kinase: BK008_01965.
  dADP <=> dATP. ATP + dADP <=> ADP + dATP (R01137, EC 2.7.4.6). Catalysed by nucleoside-diphosphate kinase: BK008_01435.
  dAMP <=> Deoxyadenosine. dAMP + H2O <=> Deoxyadenosine + Orthophosphate (R02088, EC 3.1.3.5). Catalysed by 5'/3'-nucleotidase: BK008_05275.
  AMP <=> Adenine. AMP + Diphosphate <=> Adenine + 5-Phospho-alpha-D-ribose 1-diphosphate (R00190, EC 2.4.2.7). Catalysed by adenine phosphoribosyltransferase: BK008_04480.
  Inosine <=> IMP. ATP + Inosine <=> ADP + IMP (R01131, EC 2.7.1.73). Catalysed by nucleoside kinase: BK008_05935.
  Xanthosine 5'-phosphate => Xanthosine. Xanthosine 5'-phosphate + H2O <=> Xanthosine + Orthophosphate (R02719, EC 3.1.3.5). Catalysed by 5'/3'-nucleotidase: BK008_05275.
  ADP => P1,P4-Bis(5'-adenosyl)tetraphosphate. ADP + ATP <=> Orthophosphate + P1,P4-Bis(5'-adenosyl)tetraphosphate (R00126, EC 2.7.7.53). Catalysed by ATP adenylyltransferase: BK008_05575, BK008_10700.
  ATP => ADP. ATP + H2O <=> ADP + Orthophosphate (R00086, EC 3.6.1.15). Catalysed by nucleoside-triphosphatase: BK008_08055.
  ATP => 3',5'-Cyclic AMP. ATP <=> 3',5'-Cyclic AMP + Diphosphate (R00089, EC 4.6.1.1). Catalysed by adenylate cyclase, class 2: BK008_07195.
  ATP => dATP. ATP + Formate <=> dATP + CO2 + H2O (R11634, EC 1.1.98.6). Catalysed by ribonucleoside-triphosphate reductase (formate): BK008_05820.
  GMP <=> Guanosine. ATP + Guanosine <=> ADP + GMP (R01228, EC 2.7.1.73). Catalysed by nucleoside kinase: BK008_05935.
  dGDP <=> dGTP. ATP + dGDP <=> ADP + dGTP (R01857, EC 2.7.4.6). Catalysed by nucleoside-diphosphate kinase: BK008_01435.
  dGTP => dGMP. dGTP + H2O <=> dGMP + Diphosphate (R01855, EC 3.6.1.-). Catalysed by XTP/dITP diphosphohydrolase: BK008_05215.
  dGMP <=> Deoxyguanosine. dGMP + H2O <=> Deoxyguanosine + Orthophosphate (R01968, EC 3.1.3.5). Catalysed by 5'/3'-nucleotidase: BK008_05275.
  N6-Succino-2-amino-2'-deoxyadenylate => dZMP. N6-Succino-2-amino-2'-deoxyadenylate <=> dZMP + Fumarate (R12851, EC 4.3.2.2). Catalysed by adenylosuccinate lyase: BK008_05805.
  dZDP => dZTP. dZDP + ATP <=> dZTP + ADP (R12853, EC 2.7.4.6). Catalysed by nucleoside-diphosphate kinase: BK008_01435.
  GTP => 3',5'-Cyclic GMP. GTP <=> 3',5'-Cyclic GMP + Diphosphate (R00434, EC 4.6.1.1). Catalysed by adenylate cyclase, class 2: BK008_07195.
  GTP => dGTP. GTP + Formate <=> dGTP + CO2 + H2O (R11633, EC 1.1.98.6). Catalysed by ribonucleoside-triphosphate reductase (formate): BK008_05820.
  ITP => IDP. ITP + H2O <=> IDP + Orthophosphate (R00719, EC 3.6.1.73). Catalysed by inosine/xanthosine triphosphatase: yjjX (BK008_00730).
  IDP <=> ITP. ATP + IDP <=> ADP + ITP (R00722, EC 2.7.4.6). Catalysed by nucleoside-diphosphate kinase: BK008_01435.
  ITP => IMP. ITP + H2O <=> IMP + Diphosphate (R00720, EC 3.6.1.66). Catalysed by XTP/dITP diphosphohydrolase: BK008_05215.
  alpha-D-Ribose 1-phosphate <=> D-Ribose 5-phosphate (R01057, EC 5.4.2.2). Catalysed by phosphomannomutase / phosphoglucomutase: BK008_02135, BK008_06235.
  XTP => Xanthosine 5'-phosphate. XTP + H2O <=> Xanthosine 5'-phosphate + Diphosphate (R02720, EC 3.6.1.66). Catalysed by XTP/dITP diphosphohydrolase: BK008_05215.
  dIDP <=> dITP. ATP + dIDP <=> ADP + dITP (R03530, EC 2.7.4.6). Catalysed by nucleoside-diphosphate kinase: BK008_01435.
  dITP => 2'-Deoxyinosine 5'-phosphate. dITP + H2O <=> 2'-Deoxyinosine 5'-phosphate + Diphosphate (R03531, EC 3.6.1.66). Catalysed by XTP/dITP diphosphohydrolase: BK008_05215.
  3'-AMP => Adenosine. 3'-AMP + H2O <=> Adenosine + Orthophosphate (R01562, EC 3.1.3.6). Catalysed by 5'/3'-nucleotidase: BK008_05275.
  Guanosine 3'-phosphate => Guanosine. Guanosine 3'-phosphate + H2O <=> Guanosine + Orthophosphate (R02148, EC 3.1.3.6). Catalysed by 5'/3'-nucleotidase: BK008_05275.
  Adenylyl sulfate => P1,P4-Bis(5'-adenosyl)tetraphosphate. Adenylyl sulfate + ATP <=> Sulfate + P1,P4-Bis(5'-adenosyl)tetraphosphate (R01618, EC 2.7.7.53). Catalysed by ATP adenylyltransferase: BK008_05575, BK008_10700.

Modules complete in this genome:
  Adenine ribonucleotide biosynthesis, IMP => ADP,ATP (M00049)
  PRPP biosynthesis, ribose-5P => PRPP (M00005)
